De Novo Triacylglycerol Biosynthesis TG(18:1(9Z)/18:1(9Z)/24:1(15Z)) (SMP0066394, PW067404)

Organism: Mus musculus
Category: Metabolic

Description
A triglyceride (TG, triacylglycerol, TAG, or triacylglyceride) is an ester derived from glycerol and three fatty acids. Triglycerides are the main constituents of body fat in humans and other animals, as well as vegetable fat. They are also present in the blood to enable the bidirectional transference of adipose fat and blood glucose from the liver, and are a major component of human skin oils (Wikipedia). De novo biosynthesis of triglycerides is also known as the phosphatidic acid pathway, and it is mainly associated with the liver and adipose tissue. All membrane-localized enzymes are coloured dark green in the image. First, dihydroxyacetone phosphate (or glycerone phosphate) from glycolysis is used by the cytosolic enzyme glycerol-3-phosphate dehydrogenase [NAD(+)] to synthesize sn-glycerol 3-phosphate. Second, the mitochondrial outer membrane enzyme glycerol-3-phosphate acyltransferase esterifies an acyl-group to the sn-1 position of sn-glycerol 3-phosphate to form 1-acyl-sn-glycerol 3-phosphate (lysophosphatidic acid or LPA). The next three steps are localized to the endoplasmic reticulum membrane. The enzyme 1-acyl-sn-glycerol-3-phosphate acyltransferase converts LPA into phosphatidic acid (1,2-diacyl-sn-glycerol 3-phosphate) by esterifying an acyl-group to the sn-2 position of the glycerol backbone. Next, magnesium-dependent phosphatidate phosphatase catalyzes the conversion of phosphatidic acid into diacylglycerol. Last, the enzyme diacylglycerol O-acyltransferase synthesizes triacylglycerol from diacylglycerol and a fatty acyl-CoA.

Reactions
1. NADH + Dihydroxyacetone phosphate + Hydrogen Ion => NAD + Glycerol 3-phosphate; catalyst: Glycerol-3-phosphate dehydrogenase [NAD(+)], cytoplasmic (Gpd1)
2. Oleoyl-CoA + Glycerol 3-phosphate => Coenzyme A + LPA(18:1(9Z)/0:0); catalyst: Glycerol-3-phosphate acyltransferase 1, mitochondrial (Gpam)
3. Transport: LPA(18:1(9Z)/0:0) [Mitochondrial Outer Membrane] => LPA(18:1(9Z)/0:0) [Endoplasmic Reticulum Membrane]
4. LPA(18:1(9Z)/0:0) + Oleoyl-CoA => Coenzyme A + PA(18:1(9Z)/18:1(9Z)); catalyst: 1-acyl-sn-glycerol-3-phosphate acyltransferase beta (Agpat2)
5. Water + PA(18:1(9Z)/18:1(9Z)) => DG(18:1(9Z)/18:1(9Z)/0:0) + Phosphate; catalyst: Phosphatidate phosphatase LPIN1 (Lpin1)
6. Nervonoyl-CoA + DG(18:1(9Z)/18:1(9Z)/0:0) => Coenzyme A + TG(18:1(9Z)/18:1(9Z)/24:1(15Z)); catalyst: Diacylglycerol O-acyltransferase 1 (Dgat1)

Linked pathways
Glycolysis via Dihydroxyacetone phosphate

Proteins
Diacylglycerol O-acyltransferase 1 (Dgat1, Q9Z2A7); Glycerol-3-phosphate acyltransferase 1, mitochondrial (Gpam, Q61586); Phosphatidate phosphatase LPIN1 (Lpin1, Q91ZP3); 1-acyl-sn-glycerol-3-phosphate acyltransferase beta (Agpat2, Q8K3K7); Glycerol-3-phosphate dehydrogenase [NAD(+)], cytoplasmic (Gpd1, P13707)

Metabolites
Coenzyme A; DG(18:1(9Z)/18:1(9Z)/0:0); Dihydroxyacetone phosphate; Glycerol 3-phosphate; Hydrogen Ion; LPA(18:1(9Z)/0:0); NAD; NADH; Nervonoyl-CoA; Oleoyl-CoA; PA(18:1(9Z)/18:1(9Z)); Phosphate; TG(18:1(9Z)/18:1(9Z)/24:1(15Z)); Water